One subsystem of GCF_042847175.1 (pascalaldo/bigg_models_data), a genome-scale metabolic model of an organism or community that the file does not name: 13 reactions and 20 genes.
The model file names no subsystems; reactions are grouped by the subsystem or pathway that their identifiers have in BiGG, VMH, KEGG or MetaCyc, so a group may be only a fragment of its pathway.

1. L-arginine transport via ABC system, EC 3.6.3.21
   L-Arginine [extracellular space] + ATP [cytosol] + H2O [cytosol] → ADP [cytosol] + L-Arginine [cytosol] + H+ [cytosol] + Phosphate [cytosol]
   Genes: CLOINNGCF_042847175_15630 or CLOINNGCF_042847175_15635 or CLOINNGCF_042847175_20535 or (CLOINNGCF_042847175_18610 and CLOINNGCF_042847175_18615 and CLOINNGCF_042847175_18620)

2. L-asparagine transport via ABC system
   L-Asparagine [extracellular space] + ATP [cytosol] + H2O [cytosol] → ADP [cytosol] + L-Asparagine [cytosol] + H+ [cytosol] + Phosphate [cytosol]
   Genes: CLOINNGCF_042847175_15630 or CLOINNGCF_042847175_15635 or CLOINNGCF_042847175_20535

3. Glycine transport via ABC system
   ATP [cytosol] + Glycine [extracellular space] + H2O [cytosol] → ADP [cytosol] + Glycine [cytosol] + H+ [cytosol] + Phosphate [cytosol]
   Genes: CLOINNGCF_042847175_15630 or CLOINNGCF_042847175_15635 or CLOINNGCF_042847175_20535

4. L-lysine transport via ABC system, EC 3.6.3.21
   ATP [cytosol] + H2O [cytosol] + L-Lysine [extracellular space] → ADP [cytosol] + H+ [cytosol] + L-Lysine [cytosol] + Phosphate [cytosol]
   Genes: CLOINNGCF_042847175_15630 or CLOINNGCF_042847175_15635 or CLOINNGCF_042847175_20535

5. NAabc
   ATP [cytosol] + H2O [cytosol] + Sodium [extracellular space] → ADP [cytosol] + H+ [cytosol] + Sodium [cytosol] + Phosphate [cytosol]
   Genes: CLOINNGCF_042847175_18395 or CLOINNGCF_042847175_19795

6. NO3abc
   ATP [cytosol] + H2O [cytosol] + Nitrate [extracellular space] → ADP [cytosol] + H+ [cytosol] + Nitrate [cytosol] + Phosphate [cytosol]
   Genes: CLOINNGCF_042847175_18240 or CLOINNGCF_042847175_18765 or (CLOINNGCF_042847175_06270 and CLOINNGCF_042847175_06275 and CLOINNGCF_042847175_06280)

7. PHEabc
   ATP [cytosol] + H2O [cytosol] + L-Phenylalanine [extracellular space] → ADP [cytosol] + H+ [cytosol] + L-Phenylalanine [cytosol] + Phosphate [cytosol]
   Genes: CLOINNGCF_042847175_15630 or CLOINNGCF_042847175_15635 or CLOINNGCF_042847175_20535

8. PPATabc
   ATP [cytosol] + H2O [cytosol] + Phosphonate [extracellular space] → ADP [cytosol] + H+ [cytosol] + Phosphate [cytosol] + Phosphonate [cytosol]
   Genes: CLOINNGCF_042847175_17240 or CLOINNGCF_042847175_17255

9. Raffinose transport via ABC system (import)
   ATP [cytosol] + H2O [cytosol] + Raffinose [extracellular space] → ADP [cytosol] + H+ [cytosol] + Phosphate [cytosol] + Raffinose [cytosol]

10. L-serine transport via ABC system
   ATP [cytosol] + H2O [cytosol] + L-Serine [extracellular space] → ADP [cytosol] + H+ [cytosol] + Phosphate [cytosol] + L-Serine [cytosol]
   Genes: CLOINNGCF_042847175_15630 or CLOINNGCF_042847175_15635 or CLOINNGCF_042847175_20535

11. L-threonine transport via ABC system
   ATP [cytosol] + H2O [cytosol] + L-Threonine [extracellular space] → ADP [cytosol] + H+ [cytosol] + Phosphate [cytosol] + L-Threonine [cytosol]
   Genes: CLOINNGCF_042847175_15630 or CLOINNGCF_042847175_15635 or CLOINNGCF_042847175_20535 or (CLOINNGCF_042847175_10780 and CLOINNGCF_042847175_10785 and CLOINNGCF_042847175_10790 and CLOINNGCF_042847175_10795 and CLOINNGCF_042847175_10800)

12. TRPabc
   ATP [cytosol] + H2O [cytosol] + L-Tryptophan [extracellular space] → ADP [cytosol] + H+ [cytosol] + Phosphate [cytosol] + L-Tryptophan [cytosol]
   Genes: CLOINNGCF_042847175_15630 or CLOINNGCF_042847175_15635 or CLOINNGCF_042847175_20535

13. TYRabc
   ATP [cytosol] + H2O [cytosol] + L-Tyrosine [extracellular space] → ADP [cytosol] + H+ [cytosol] + Phosphate [cytosol] + L-Tyrosine [cytosol]
   Genes: CLOINNGCF_042847175_15630 or CLOINNGCF_042847175_15635 or CLOINNGCF_042847175_20535

Subsystem: ATP-driven transport